Reactions with no subsystem in Riemerella anatipestifer (strain RA-GD)
Subsystem of Path2Models BMID000000142566, a genome-scale metabolic model of Riemerella anatipestifer (strain RA-GD). It holds 11 reactions and 18 genes.

reaction | equation | compartment | EC | gene rule | PMID
MNXR56677_i: succinate:acceptor oxidoreductase | AH2 + fumarate(2-) <-> succinate(2-) + an oxidized electron acceptor | intracellular | 1.3.99.1 | RIA_1465 or RIA_1466 or RIA_1467 | -
MNXR15807_i: O3-acetyl-L-serine:thiosulfate 2-amino-2-carboxyethyltransferase (reducing, L-cysteine-forming) | H(+) + thioredoxin + trioxidosulfanidosulfate(1-) + O-acetyl-L-serine zwitterion <-> thioredoxin disulfide + acetate + L-cysteine zwitterion + HSO(3)(-) | intracellular | 2.5.1.47, 2.5.1.49, 4.2.99.8 | RIA_0557 | -
MNXR1171_i: citrate oxaloacetate-lyase (forming acetate from the pro-S carboxymethyl group of citrate) | citrate <-> acetate + oxaloacetate | intracellular | 4.1.3.6 | RIA_1364 | -
MNXR4427_i: methanol:hydrogen-peroxide oxidoreductase | 2 H2O + formaldehyde <-> methanol + hydrogen peroxide | intracellular | 1.11.1.21, 1.11.1.6, 1.11.1.7 | RIA_0786 or RIA_0830 | -
MNXR30608_i: citrate hydroxymutase | isocitrate(3-) <-> citrate | intracellular | 4.2.1.3 | RIA_0372 | -
MNXR4132_i: pyruvate:NAD+ 2-oxidoreductase (CoA-acetylating) | CoA + pyruvate + NAD(+) <-> NADH(2-) + CO(2) + acetyl-CoA(4-) | intracellular | 1.2.1.-, 1.2.1.51, 1.2.4.1, 1.8.1.4, 2.3.1.12 | RIA_0433 or RIA_0434 or RIA_1584 or RIA_1663 | -
MNXR48676_i: Acetyl-CoA:carbon-dioxide ligase (ADP-forming) | acetyl-CoA(4-) + Carboxybiotin-carboxyl-carrier protein <-> malonyl-CoA(5-) + Holo-[carboxylase] | intracellular | 6.4.1.2 | RIA_1235 or RIA_1236 or RIA_1312 or RIA_1397 | -
MNXR48675_i: biotin-carboxyl-carrier-protein:carbon-dioxide ligase (ADP-forming) | ATP + bicarbonate + Holo-[carboxylase] <-> Carboxybiotin-carboxyl-carrier protein + ADP + phosphate | intracellular | 6.3.4.14 | RIA_1236 or RIA_1235 or RIA_1312 or RIA_1397 | -
MNXR595_i: 2-Oxoglutarate dehydrogenase complex | CoA + 2-oxoglutarate + NAD(+) <-> NADH(2-) + CO(2) + succinyl-CoA(5-) | intracellular | 1.2.1.52, 1.2.4.2, 1.8.1.4, 2.3.1.61 | RIA_1584 or RIA_1864 or RIA_1865 | -
MNXR48458_i: 2-oxoglutarate:[dihydrolipoyllysine-residue succinyltransferase]-lipoyllysine 2-oxidoreductase (decarboxylating, acceptor-succinylating) | 2 H(+) + 2-oxoglutarate + Enzyme N6-(lipoyl)lysine <-> CO(2) + [Dihydrolipoyllysine-residue succinyltransferase] S-succinyldihydrolipoyllysine | intracellular | 1.2.4.2 | RIA_1584 or RIA_1864 or RIA_1865 | -
BIOMASS_REACTION | glycine + L-tyrosine zwitterion + L-aspartate(1-) + L-lysinium(1+) + L-threonine zwitterion + L-isoleucine zwitterion + L-leucine zwitterion + L-valine zwitterion + L-argininium(1+) + L-asparagine zwitterion + glutamate(1-) + L-glutamine zwitterion + L-proline + L-histidine zwitterion + L-alanine zwitterion + L-serine + L-cysteine zwitterion + L-methionine zwitterion + L-phenylalanine + L-tryptophan zwitterion + AMP + GMP(3-) + CMP + UMP(2-) + dAMP + dGMP(2-) + dCMP(2-) + dTMP + glycogen + ATP -> ADP + phosphate + biomass | biomass | - | - | -

Genes: RIA_1465, RIA_1466, RIA_1467, RIA_1236, RIA_1235, RIA_1312, RIA_1397, RIA_0557, RIA_0786, RIA_0830, RIA_0372, RIA_0433, RIA_0434, RIA_1584, RIA_1663, RIA_1864, RIA_1865, RIA_1364